Genome-scale model of Yarrowia lipolytica W29 (yhong075-sketch/iyali26_gem): Transport, lipid particle
Organism: Yarrowia lipolytica
28 reactions.

- ergosterol [cytoplasm] ⇌ ergosterol [lipid particle]. ergosterol transport, no gene assigned.
- H+_p+1 [cytoplasm] ⇌ H+_p+1 [lipid particle]. H+ diffusion, no gene assigned.
- CoA [cytoplasm] ⇌ CoA [lipid particle]. coenzyme A: cytoplasm to LP, no gene assigned.
- palmitate [cytoplasm] ⇌ palmitate [lipid particle]. hexadecanoate (n-C16:0) transport, cytoplasm-lipid particle, no gene assigned.
- palmitoleate [cytoplasm] ⇌ palmitoleate [lipid particle]. hexadecenoate (n-C16:1) transport, cytoplasm-lipid particle, no gene assigned.
- stearate [cytoplasm] ⇌ stearate [lipid particle]. octadecanoate (n-C18:0) transport, cytoplasm-lipid particle, no gene assigned.
- oleate [cytoplasm] ⇌ oleate [lipid particle]. octadecenoate (n-C18:1) transport, cytoplasm-lipid particle, no gene assigned.
- lauroyl-CoA [cytoplasm] ⇌ lauroyl-CoA [lipid particle]. lauroyl-CoA transport, cytoplasm-lipid particle, no gene assigned.
- myristoyl-CoA [cytoplasm] ⇌ myristoyl-CoA [lipid particle]. myristoyl-CoA transport, cytoplasm-lipid particle, no gene assigned.
- palmitoyl-CoA [cytoplasm] ⇌ palmitoyl-CoA [lipid particle]. palmitoyl-CoA transport, cytoplasm-lipid particle, no gene assigned.
- palmitoleoyl-CoA [cytoplasm] ⇌ palmitoleoyl-CoA [lipid particle]. palmitoleoyl-CoA transport, cytoplasm-lipid particle, no gene assigned.
- stearoyl-CoA [cytoplasm] ⇌ stearoyl-CoA [lipid particle]. stearoyl-CoA transport, cytoplasm-lipid particle (EC 3.6.3.47), no gene assigned.
- oleoyl-CoA [cytoplasm] ⇌ oleoyl-CoA [lipid particle]. oleoyl-CoA transport, cytoplasm-lipid particle, no gene assigned.
- glycerol 3-phosphate [cytoplasm] ⇌ glycerol 3-phosphate [lipid particle]. glycerol 3-phosphate transport, cytoplasm-lipid particle, no gene assigned.
- dihydroxyacetone phosphate [cytoplasm] ⇌ dihydroxyacetone phosphate [lipid particle]. dihydroxyacetone phosphate transport, cytoplasm-lipid particle, no gene assigned.
- NADPH [cytoplasm] ⇌ NADPH [lipid particle]. NADPH transport, cytoplasm-lipid particle, no gene assigned.
- NADP(+)_C21H28N7O17P3 [cytoplasm] ⇌ NADP(+)_C21H28N7O17P3 [lipid particle]. NADP(+) transport, cytoplasm-lipid particle, no gene assigned.
- ATP [cytoplasm] ⇌ ATP [lipid particle]. ATP transport, cytoplasm-lipid particle, no gene assigned.
- AMP [cytoplasm] ⇌ AMP [lipid particle]. AMP transport, cytoplasm-lipid particle, no gene assigned.
- diphosphate [cytoplasm] ⇌ diphosphate [lipid particle]. diphosphate transport, cytoplasm-lipid particle, no gene assigned.
- H2O [cytoplasm] ⇌ H2O [lipid particle]. H2O transport, cytoplasm-lipid particle, no gene assigned.
- glycerol [lipid particle] ⇌ glycerol [cytoplasm]. glycerol transport, lipid particle-cytoplasm, no gene assigned.
- docosanoyl-CoA [lipid particle] ⇌ docosanoyl-CoA [cytoplasm]. docosanoyl-CoA transport, lipid particle-cytoplasm, no gene assigned.
- tetracosanoyl-CoA [lipid particle] ⇌ tetracosanoyl-CoA [cytoplasm]. tetracosanoyl-CoA transport, lipid particle-cytoplasm, no gene assigned.
- hexacosanoyl-CoA [lipid particle] ⇌ hexacosanoyl-CoA [cytoplasm]. hexacosanoyl-CoA transport, lipid particle-cytoplasm, no gene assigned.
- diglyceride [cytoplasm] ⇌ diglyceride [lipid particle]. diglyceride transport, cytoplasm-lipid particle, no gene assigned.
- linoleoyl-CoA [cytoplasm] ⇌ linoleoyl-CoA [lipid particle]. linoleoyl-CoA transport, cytoplasm-lipid particle, no gene assigned.
- linoleate [cytoplasm] ⇌ linoleate [lipid particle]. octadecenoate (n-C18:1) transport, no gene assigned.